Transport reactions in Homo sapiens (part 9 of 15)
Subsystem of ecModel (SysBioChalmers/EnzymeConstrained_humanModels), a genome-scale metabolic model of Homo sapiens. It holds 3362 reactions and 349 genes.

- ADP [cytosol] + ATP [peroxisome] -> pmet_HMR_4908 [cytosol]. (arm), encoded by NME1-NME2 or NME3 or NME4 or NME5 or NME7 or AK9 or NME6 or NME1 or NME2.
- 1.0522e-06 prot_Q13232 [extracellular] + pmet_HMR_4908 [cytosol] -> ADP [peroxisome] + ATP [cytosol]. (No1), encoded by NME3.
- 1.0522e-06 prot_O00746 [extracellular] + pmet_HMR_4908 [cytosol] -> ADP [peroxisome] + ATP [cytosol]. (No2), encoded by NME4.
- 1.0522e-06 prot_P56597 [extracellular] + pmet_HMR_4908 [cytosol] -> ADP [peroxisome] + ATP [cytosol]. (No3), encoded by NME5.
- 1.0522e-06 prot_Q9Y5B8 [extracellular] + pmet_HMR_4908 [cytosol] -> ADP [peroxisome] + ATP [cytosol]. (No4), encoded by NME7.
- 1.0522e-06 prot_Q5TCS8 [extracellular] + pmet_HMR_4908 [cytosol] -> ADP [peroxisome] + ATP [cytosol]. (No5), encoded by AK9.
- 1.0522e-06 prot_O75414 [extracellular] + pmet_HMR_4908 [cytosol] -> ADP [peroxisome] + ATP [cytosol]. (No6), encoded by NME6.
- 1.0522e-06 prot_P15531 [extracellular] + pmet_HMR_4908 [cytosol] -> ADP [peroxisome] + ATP [cytosol]. (No7), encoded by NME1.
- 1.0522e-06 prot_P22392 [extracellular] + pmet_HMR_4908 [cytosol] -> ADP [peroxisome] + ATP [cytosol]. (No8), encoded by NME2.
- ADP [lysosome] + ATP [cytosol] -> pmet_HMR_4907 [lysosome]. (arm), encoded by NME1-NME2 or NME3 or NME4 or NME5 or NME7 or AK9 or NME6 or NME1 or NME2.
- 1.0522e-06 prot_Q13232 [extracellular] + pmet_HMR_4907 [lysosome] -> ADP [cytosol] + ATP [lysosome]. (No1), encoded by NME3.
- 1.0522e-06 prot_O00746 [extracellular] + pmet_HMR_4907 [lysosome] -> ADP [cytosol] + ATP [lysosome]. (No2), encoded by NME4.
- 1.0522e-06 prot_P56597 [extracellular] + pmet_HMR_4907 [lysosome] -> ADP [cytosol] + ATP [lysosome]. (No3), encoded by NME5.
- 1.0522e-06 prot_Q9Y5B8 [extracellular] + pmet_HMR_4907 [lysosome] -> ADP [cytosol] + ATP [lysosome]. (No4), encoded by NME7.
- 1.0522e-06 prot_Q5TCS8 [extracellular] + pmet_HMR_4907 [lysosome] -> ADP [cytosol] + ATP [lysosome]. (No5), encoded by AK9.
- 1.0522e-06 prot_O75414 [extracellular] + pmet_HMR_4907 [lysosome] -> ADP [cytosol] + ATP [lysosome]. (No6), encoded by NME6.
- 1.0522e-06 prot_P15531 [extracellular] + pmet_HMR_4907 [lysosome] -> ADP [cytosol] + ATP [lysosome]. (No7), encoded by NME1.
- 1.0522e-06 prot_P22392 [extracellular] + pmet_HMR_4907 [lysosome] -> ADP [cytosol] + ATP [lysosome]. (No8), encoded by NME2.
- ADP [endoplasmic reticulum] + ATP [cytosol] -> pmet_HMR_4906 [endoplasmic reticulum]. (arm), encoded by NME1-NME2 or NME3 or NME4 or NME5 or NME7 or AK9 or NME6 or NME1 or NME2.
- 1.0522e-06 prot_Q13232 [extracellular] + pmet_HMR_4906 [endoplasmic reticulum] -> ADP [cytosol] + ATP [endoplasmic reticulum]. (No1), encoded by NME3.
- 1.0522e-06 prot_O00746 [extracellular] + pmet_HMR_4906 [endoplasmic reticulum] -> ADP [cytosol] + ATP [endoplasmic reticulum]. (No2), encoded by NME4.
- 1.0522e-06 prot_P56597 [extracellular] + pmet_HMR_4906 [endoplasmic reticulum] -> ADP [cytosol] + ATP [endoplasmic reticulum]. (No3), encoded by NME5.
- 1.0522e-06 prot_Q9Y5B8 [extracellular] + pmet_HMR_4906 [endoplasmic reticulum] -> ADP [cytosol] + ATP [endoplasmic reticulum]. (No4), encoded by NME7.
- 1.0522e-06 prot_Q5TCS8 [extracellular] + pmet_HMR_4906 [endoplasmic reticulum] -> ADP [cytosol] + ATP [endoplasmic reticulum]. (No5), encoded by AK9.
- 1.0522e-06 prot_O75414 [extracellular] + pmet_HMR_4906 [endoplasmic reticulum] -> ADP [cytosol] + ATP [endoplasmic reticulum]. (No6), encoded by NME6.
- 1.0522e-06 prot_P15531 [extracellular] + pmet_HMR_4906 [endoplasmic reticulum] -> ADP [cytosol] + ATP [endoplasmic reticulum]. (No7), encoded by NME1.
- 1.0522e-06 prot_P22392 [extracellular] + pmet_HMR_4906 [endoplasmic reticulum] -> ADP [cytosol] + ATP [endoplasmic reticulum]. (No8), encoded by NME2.
- ATP + H2O -> pmet_ATPasel in the cytosol. V-Type ATPase, H+ Transporting, Lysosomal (arm), encoded by ((ATP6V0A4 and ATP6V0E1 and ATP6V0B and ATP6V0D1 and ATP6V0C) or (ATP6V0A1 and ATP6V0E1 and ATP6V0B and ATP6V0D1 and ATP6V0C) or (TCIRG1 and ATP6V0E1 and ATP6V0B and ATP6V0D1 and ATP6V0C) or (ATP6V0E1 and ATP6V0B and ATP6V0D1 and ATP6V0A2 and ATP6V0C)) and ((ATP6V1H and ATP6V1D and ATP6V1A and ATP6V1F and ATP6V1G1 and ATP6V1C2 and ATP6V1B2 and ATP6V1E2) or (ATP6V1H and ATP6V1D and ATP6V1A and ATP6V1F and ATP6V1E1 and ATP6V1G1 and ATP6V1B2 and ATP6V1C1) or (ATP6V1H and ATP6V1D and ATP6V1A and ATP6V1F and ATP6V1E1 and ATP6V1G1 and ATP6V1C2 and ATP6V1B2) or (ATP6V1H and ATP6V1D and ATP6V1A and ATP6V1F and ATP6V1G1 and ATP6V1B2 and ATP6V1C1 and ATP6V1E2)).
- pmet_ATPasel [cytosol] + 7.1225e-07 prot_O15342 [extracellular] + 7.1225e-07 prot_P27449 [extracellular] + 7.1225e-07 prot_P61421 [extracellular] + 7.1225e-07 prot_Q99437 [extracellular] + 7.1225e-07 prot_Q9HBG4 [extracellular] -> ADP [cytosol] + H+ [lysosome] + Pi [cytosol]. V-Type ATPase, H+ Transporting, Lysosomal (No1), encoded by ATP6V0A4 and ATP6V0E1 and ATP6V0B and ATP6V0D1 and ATP6V0C.
- pmet_ATPasel [cytosol] + 7.1225e-07 prot_O15342 [extracellular] + 7.1225e-07 prot_P27449 [extracellular] + 7.1225e-07 prot_P61421 [extracellular] + 7.1225e-07 prot_Q99437 [extracellular] + 7.1225e-07 prot_Q93050 [extracellular] -> ADP [cytosol] + H+ [lysosome] + Pi [cytosol]. V-Type ATPase, H+ Transporting, Lysosomal (No2), encoded by ATP6V0A1 and ATP6V0E1 and ATP6V0B and ATP6V0D1 and ATP6V0C.
- pmet_ATPasel [cytosol] + 7.1225e-07 prot_O15342 [extracellular] + 7.1225e-07 prot_P27449 [extracellular] + 7.1225e-07 prot_P61421 [extracellular] + 7.1225e-07 prot_Q99437 [extracellular] + 7.1225e-07 prot_Q13488 [extracellular] -> ADP [cytosol] + H+ [lysosome] + Pi [cytosol]. V-Type ATPase, H+ Transporting, Lysosomal (No3), encoded by TCIRG1 and ATP6V0E1 and ATP6V0B and ATP6V0D1 and ATP6V0C.
- pmet_ATPasel [cytosol] + 7.1225e-07 prot_O15342 [extracellular] + 7.1225e-07 prot_P27449 [extracellular] + 7.1225e-07 prot_P61421 [extracellular] + 7.1225e-07 prot_Q99437 [extracellular] + 7.1225e-07 prot_O75348 [extracellular] + 7.1225e-07 prot_P21281 [extracellular] + 7.1225e-07 prot_P38606 [extracellular] + 7.1225e-07 prot_Q16864 [extracellular] + 7.1225e-07 prot_Q8NEY4 [extracellular] + 7.1225e-07 prot_Q96A05 [extracellular] + 7.1225e-07 prot_Q9UI12 [extracellular] + 7.1225e-07 prot_Q9Y487 [extracellular] + 7.1225e-07 prot_Q9Y5K8 [extracellular] -> ADP [cytosol] + H+ [lysosome] + Pi [cytosol]. V-Type ATPase, H+ Transporting, Lysosomal (No4), encoded by ATP6V0E1 and ATP6V0B and ATP6V0D1 and ATP6V0A2 and ATP6V0C and ATP6V1H and ATP6V1D and ATP6V1A and ATP6V1F and ATP6V1G1 and ATP6V1C2 and ATP6V1B2 and ATP6V1E2.
- pmet_ATPasel [cytosol] + 7.1225e-07 prot_O75348 [extracellular] + 7.1225e-07 prot_P21281 [extracellular] + 7.1225e-07 prot_P38606 [extracellular] + 7.1225e-07 prot_Q16864 [extracellular] + 7.1225e-07 prot_Q9UI12 [extracellular] + 7.1225e-07 prot_Q9Y5K8 [extracellular] + 7.1225e-07 prot_P21283 [extracellular] + 7.1225e-07 prot_P36543 [extracellular] -> ADP [cytosol] + H+ [lysosome] + Pi [cytosol]. V-Type ATPase, H+ Transporting, Lysosomal (No5), encoded by ATP6V1H and ATP6V1D and ATP6V1A and ATP6V1F and ATP6V1E1 and ATP6V1G1 and ATP6V1B2 and ATP6V1C1.
- pmet_ATPasel [cytosol] + 7.1225e-07 prot_O75348 [extracellular] + 7.1225e-07 prot_P21281 [extracellular] + 7.1225e-07 prot_P38606 [extracellular] + 7.1225e-07 prot_Q16864 [extracellular] + 7.1225e-07 prot_Q8NEY4 [extracellular] + 7.1225e-07 prot_Q9UI12 [extracellular] + 7.1225e-07 prot_Q9Y5K8 [extracellular] + 7.1225e-07 prot_P36543 [extracellular] -> ADP [cytosol] + H+ [lysosome] + Pi [cytosol]. V-Type ATPase, H+ Transporting, Lysosomal (No6), encoded by ATP6V1H and ATP6V1D and ATP6V1A and ATP6V1F and ATP6V1E1 and ATP6V1G1 and ATP6V1C2 and ATP6V1B2.
- pmet_ATPasel [cytosol] + 7.1225e-07 prot_O75348 [extracellular] + 7.1225e-07 prot_P21281 [extracellular] + 7.1225e-07 prot_P38606 [extracellular] + 7.1225e-07 prot_Q16864 [extracellular] + 7.1225e-07 prot_Q96A05 [extracellular] + 7.1225e-07 prot_Q9UI12 [extracellular] + 7.1225e-07 prot_Q9Y5K8 [extracellular] + 7.1225e-07 prot_P21283 [extracellular] -> ADP [cytosol] + H+ [lysosome] + Pi [cytosol]. V-Type ATPase, H+ Transporting, Lysosomal (No7), encoded by ATP6V1H and ATP6V1D and ATP6V1A and ATP6V1F and ATP6V1G1 and ATP6V1B2 and ATP6V1C1 and ATP6V1E2.
- ATP [cytosol] + H2O [cytosol] + K+ [extracellular] + Na+ [cytosol] -> pmet_NaKt [cytosol]. Na+/K+ Exchanging ATPase (arm), encoded by (ATP1B1 and ATP1A1) or (ATP1B3 and ATP1A1).
- 9.2593e-05 prot_P05023 [extracellular] + 9.2593e-05 prot_P05026 [extracellular] + pmet_NaKt [cytosol] -> ADP [cytosol] + H+ [cytosol] + K+ [cytosol] + Na+ [extracellular] + Pi [cytosol]. Na+/K+ Exchanging ATPase (No1), encoded by ATP1B1 and ATP1A1.
- 9.2593e-05 prot_P05023 [extracellular] + 9.2593e-05 prot_P54709 [extracellular] + pmet_NaKt [cytosol] -> ADP [cytosol] + H+ [cytosol] + K+ [cytosol] + Na+ [extracellular] + Pi [cytosol]. Na+/K+ Exchanging ATPase (No2), encoded by ATP1B3 and ATP1A1.
- ATP [cytosol] + H2O [cytosol] + PC-LD pool [mitochondria] + 2.1786e-06 prot_O60312 [extracellular] -> ADP [cytosol] + H+ [cytosol] + PC-LD pool [cytosol] + Pi [cytosol]. Phosphatidylcholine Flippase (No1), encoded by ATP10A.
- ATP [cytosol] + H2O [cytosol] + PE-LD pool [extracellular] -> pmet_PEFLIP [cytosol]. Phosphatidylethanolamine Flippase (arm), encoded by ABCB4 or ATP10A.
- 9.4162e-05 prot_P21439 [extracellular] + pmet_PEFLIP [cytosol] -> ADP [cytosol] + H+ [cytosol] + PE-LD pool [cytosol] + Pi [cytosol]. Phosphatidylethanolamine Flippase (No1), encoded by ABCB4.
- ATP [cytosol] + H2O [cytosol] + PE-LD pool [cytosol] + 2.1786e-06 prot_O60312 [extracellular] -> ADP [cytosol] + H+ [cytosol] + PE-LD pool [mitochondria] + Pi [cytosol]. Phosphatidylethanolamine Flippase (No1), encoded by ATP10A.
- 2.1786e-06 prot_O60312 [extracellular] + pmet_PEFLIP [cytosol] -> ADP [cytosol] + H+ [cytosol] + PE-LD pool [cytosol] + Pi [cytosol]. Phosphatidylethanolamine Flippase (No2), encoded by ATP10A.
- H2O + FMN + 1.0767e-06 prot_P24666 -> Pi + riboflavin in the extracellular. Acid Phosphatase (FMN), Extracellular (No1), encoded by ACP1.
- riboflavin [extracellular] -> riboflavin [cytosol]. (reversible), no gene assigned.
- ATP [cytosol] + H2O [cytosol] + riboflavin [cytosol] -> ADP [cytosol] + H+ [cytosol] + Pi [cytosol] + riboflavin [extracellular]. Secretion of Riboflavin, encoded by SLC52A1 or SLC52A2.
- riboflavin [cytosol] -> riboflavin [extracellular]. HMR_6505, no gene assigned.
- ATP [cytosol] + CoA [cytosol] + R Total 2 Position [extracellular] + 4.6296e-05 prot_Q6P1M0 [extracellular] -> AMP [cytosol] + PPi [cytosol] + R Total 2 Coenzyme A [cytosol]. Uptake of Rtotal2  (No1), encoded by SLC27A4.
- ATP [cytosol] + CoA [cytosol] + R Total 3 Position [extracellular] + 4.6296e-05 prot_Q6P1M0 [extracellular] -> AMP [cytosol] + PPi [cytosol] + R Total 3 Coenzyme A [cytosol]. Uptake of Rtotal3  (No1), encoded by SLC27A4.
- 1-alkyl-2-lysoglycerol-3-phosphocholine + ATP + H2O -> pmet_AK2LGCHOLABCt in the cytosol. 1-Alkyl 2-Acylglycerol 3-Phosphocholine Transport (arm), encoded by ABCB4 or ATP8B1 or ATP8B2 or ABCA1 or ATP10A.
- 9.4162e-05 prot_P21439 [extracellular] + pmet_AK2LGCHOLABCt [cytosol] -> 1-alkyl-2-lysoglycerol-3-phosphocholine [extracellular] + ADP [cytosol] + H+ [cytosol] + Pi [cytosol]. 1-Alkyl 2-Acylglycerol 3-Phosphocholine Transport (No1), encoded by ABCB4.
- pmet_AK2LGCHOLABCt [cytosol] + 2.1786e-06 prot_O43520 [extracellular] -> 1-alkyl-2-lysoglycerol-3-phosphocholine [extracellular] + ADP [cytosol] + H+ [cytosol] + Pi [cytosol]. 1-Alkyl 2-Acylglycerol 3-Phosphocholine Transport (No2), encoded by ATP8B1.
- pmet_AK2LGCHOLABCt [cytosol] + 2.1786e-06 prot_P98198 [extracellular] -> 1-alkyl-2-lysoglycerol-3-phosphocholine [extracellular] + ADP [cytosol] + H+ [cytosol] + Pi [cytosol]. 1-Alkyl 2-Acylglycerol 3-Phosphocholine Transport (No3), encoded by ATP8B2.
- 9.4162e-05 prot_O95477 [extracellular] + pmet_AK2LGCHOLABCt [cytosol] -> 1-alkyl-2-lysoglycerol-3-phosphocholine [extracellular] + ADP [cytosol] + H+ [cytosol] + Pi [cytosol]. 1-Alkyl 2-Acylglycerol 3-Phosphocholine Transport (No4), encoded by ABCA1.
- 2.1786e-06 prot_O60312 [extracellular] + pmet_AK2LGCHOLABCt [cytosol] -> 1-alkyl-2-lysoglycerol-3-phosphocholine [extracellular] + ADP [cytosol] + H+ [cytosol] + Pi [cytosol]. 1-Alkyl 2-Acylglycerol 3-Phosphocholine Transport (No5), encoded by ATP10A.
- ATP [cytosol] + H2O [cytosol] + 15(S)-HETrE [extracellular] -> pmet_CE2537ABCt [cytosol]. Transport of 15-Hydroxy- (8Z, 11Z, 13E)-Eicosatrienoate, Active (arm), encoded by SLC27A5 or SLC27A1 or SLC27A2 or SLC27A4.
- 0.00017815 prot_Q9Y2P5 [extracellular] + pmet_CE2537ABCt [cytosol] -> 15(S)-HETrE [cytosol] + ADP [cytosol] + H+ [cytosol] + Pi [cytosol]. Transport of 15-Hydroxy- (8Z, 11Z, 13E)-Eicosatrienoate, Active (No1), encoded by SLC27A5.
- 4.6296e-05 prot_Q6PCB7 [extracellular] + pmet_CE2537ABCt [cytosol] -> 15(S)-HETrE [cytosol] + ADP [cytosol] + H+ [cytosol] + Pi [cytosol]. Transport of 15-Hydroxy- (8Z, 11Z, 13E)-Eicosatrienoate, Active (No2), encoded by SLC27A1.
- 0.0095785 prot_O14975 [extracellular] + pmet_CE2537ABCt [cytosol] -> 15(S)-HETrE [cytosol] + ADP [cytosol] + H+ [cytosol] + Pi [cytosol]. Transport of 15-Hydroxy- (8Z, 11Z, 13E)-Eicosatrienoate, Active (No3), encoded by SLC27A2.
- 4.6296e-05 prot_Q6P1M0 [extracellular] + pmet_CE2537ABCt [cytosol] -> 15(S)-HETrE [cytosol] + ADP [cytosol] + H+ [cytosol] + Pi [cytosol]. Transport of 15-Hydroxy- (8Z, 11Z, 13E)-Eicosatrienoate, Active (No4), encoded by SLC27A4.
- 2-acetyl-1-alkyl-sn-glycero-3-phosphocholine + ATP + H2O -> pmet_PAFABCt in the cytosol. Transport of 1-Alkyl 2-Acteylglycerol 3-Phosphocholine  (arm), encoded by ABCB4 or ATP8B1 or ATP8B2 or ABCA1 or ATP10A.
- 9.4162e-05 prot_P21439 [extracellular] + pmet_PAFABCt [cytosol] -> 2-acetyl-1-alkyl-sn-glycero-3-phosphocholine [extracellular] + ADP [cytosol] + H+ [cytosol] + Pi [cytosol]. Transport of 1-Alkyl 2-Acteylglycerol 3-Phosphocholine  (No1), encoded by ABCB4.
- 2.1786e-06 prot_O43520 [extracellular] + pmet_PAFABCt [cytosol] -> 2-acetyl-1-alkyl-sn-glycero-3-phosphocholine [extracellular] + ADP [cytosol] + H+ [cytosol] + Pi [cytosol]. Transport of 1-Alkyl 2-Acteylglycerol 3-Phosphocholine  (No2), encoded by ATP8B1.
- 2.1786e-06 prot_P98198 [extracellular] + pmet_PAFABCt [cytosol] -> 2-acetyl-1-alkyl-sn-glycero-3-phosphocholine [extracellular] + ADP [cytosol] + H+ [cytosol] + Pi [cytosol]. Transport of 1-Alkyl 2-Acteylglycerol 3-Phosphocholine  (No3), encoded by ATP8B2.
- 9.4162e-05 prot_O95477 [extracellular] + pmet_PAFABCt [cytosol] -> 2-acetyl-1-alkyl-sn-glycero-3-phosphocholine [extracellular] + ADP [cytosol] + H+ [cytosol] + Pi [cytosol]. Transport of 1-Alkyl 2-Acteylglycerol 3-Phosphocholine  (No4), encoded by ABCA1.
- 2.1786e-06 prot_O60312 [extracellular] + pmet_PAFABCt [cytosol] -> 2-acetyl-1-alkyl-sn-glycero-3-phosphocholine [extracellular] + ADP [cytosol] + H+ [cytosol] + Pi [cytosol]. Transport of 1-Alkyl 2-Acteylglycerol 3-Phosphocholine  (No5), encoded by ATP10A.
- ATP + H2O + SM pool -> pmet_SPHMYLN_HsATPte in the cytosol. Extracellular Transport of Sphingomyeline, Active Transport (arm), encoded by ABCB1 or ABCC1.
- 9.4162e-05 prot_P08183 [extracellular] + pmet_SPHMYLN_HsATPte [cytosol] -> ADP [cytosol] + H+ [cytosol] + Pi [cytosol] + SM pool [extracellular]. Extracellular Transport of Sphingomyeline, Active Transport (No1), encoded by ABCB1.
- 9.4162e-05 prot_P33527 [extracellular] + pmet_SPHMYLN_HsATPte [cytosol] -> ADP [cytosol] + H+ [cytosol] + Pi [cytosol] + SM pool [extracellular]. Extracellular Transport of Sphingomyeline, Active Transport (No2), encoded by ABCC1.
- 4-androstene-3,17-dione [cytosol] + ATP [cytosol] + H2O [cytosol] + 9.4162e-05 prot_P08183 [extracellular] -> ADP [cytosol] + H+ [cytosol] + Pi [cytosol] + 4-androstene-3,17-dione [extracellular]. Transport of Androst-4-Ene-3, 17-Dione, Extracellular (No1), encoded by ABCB1.
- 5alpha-androstane-3,17-dione [cytosol] + ATP [cytosol] + H2O [cytosol] + 9.4162e-05 prot_P08183 [extracellular] -> ADP [cytosol] + H+ [cytosol] + Pi [cytosol] + 5alpha-androstane-3,17-dione [extracellular]. Transport of 5Alpha-Androstane-3, 17-Dione, Extracellular (No1), encoded by ABCB1.
- 5alpha-androstane-3alpha,17beta-diol [cytosol] + ATP [cytosol] + H2O [cytosol] + 9.4162e-05 prot_P08183 [extracellular] -> ADP [cytosol] + H+ [cytosol] + Pi [cytosol] + 5alpha-androstane-3alpha,17beta-diol [extracellular]. Transport of 5Alpha-Androstane-3Alpha, 17Beta-Diol, Extracellular (No1), encoded by ABCB1.
- 2-hydroxyestradiol-17beta [cytosol] + ATP [cytosol] + H2O [cytosol] + 9.4162e-05 prot_P08183 [extracellular] -> ADP [cytosol] + H+ [cytosol] + Pi [cytosol] + 2-hydroxyestradiol-17beta [extracellular]. Transport of 2-Hydroxyestradiol-17Beta, Extracellular (No1), encoded by ABCB1.
- 2-methoxyestrone [cytosol] + ATP [cytosol] + H2O [cytosol] + 9.4162e-05 prot_P08183 [extracellular] -> ADP [cytosol] + H+ [cytosol] + Pi [cytosol] + 2-methoxyestrone [extracellular]. Transport of 2-Methoxyestrone, Extracellular (No1), encoded by ABCB1.
- 2-methoxyestradiol-17beta [cytosol] + ATP [cytosol] + H2O [cytosol] + 9.4162e-05 prot_P08183 [extracellular] -> ADP [cytosol] + H+ [cytosol] + Pi [cytosol] + 2-methoxyestradiol-17beta [extracellular]. Transport of 2-Methoxyestradiol-17Beta, Extracellular (No1), encoded by ABCB1.
- 21-hydroxyallopregnanolone [cytosol] + ATP [cytosol] + H2O [cytosol] + 9.4162e-05 prot_P08183 [extracellular] -> ADP [cytosol] + H+ [cytosol] + Pi [cytosol] + 21-hydroxyallopregnanolone [extracellular]. Transport of 21-Hydroxyallopregnanolone, Extracellular (No1), encoded by ABCB1.
- 11-deoxycortisol [cytosol] + ATP [cytosol] + H2O [cytosol] + 9.4162e-05 prot_P08183 [extracellular] -> ADP [cytosol] + H+ [cytosol] + Pi [cytosol] + 11-deoxycortisol [extracellular]. Transport of 11-Deoxycortisol, Extracellular (No1), encoded by ABCB1.
- 11-deoxycorticosterone [cytosol] + ATP [cytosol] + H2O [cytosol] + 9.4162e-05 prot_P08183 [extracellular] -> ADP [cytosol] + H+ [cytosol] + Pi [cytosol] + 11-deoxycorticosterone [extracellular]. Transport of 11-Deoxycorticosterone, Extracellular (No1), encoded by ABCB1.
- allopregnanolone [cytosol] + ATP [cytosol] + H2O [cytosol] + 9.4162e-05 prot_P08183 [extracellular] -> ADP [cytosol] + H+ [cytosol] + Pi [cytosol] + allopregnanolone [extracellular]. Transport of Allopregnanolone, Extracellular (No1), encoded by ABCB1.
- 17alpha-hydroxyprogesterone [cytosol] + ATP [cytosol] + H2O [cytosol] + 9.4162e-05 prot_P08183 [extracellular] -> ADP [cytosol] + H+ [cytosol] + Pi [cytosol] + 17alpha-hydroxyprogesterone [extracellular]. Transport of 17Alpha-Hydroxyprogesterone, Extracellular (No1), encoded by ABCB1.
- 17alpha-hydroxypregnenolone [cytosol] + ATP [cytosol] + H2O [cytosol] + 9.4162e-05 prot_P08183 [extracellular] -> ADP [cytosol] + H+ [cytosol] + Pi [cytosol] + 17alpha-hydroxypregnenolone [extracellular]. Transport of 17Alpha-Hydroxypregnenolone, Extracellular (No1), encoded by ABCB1.
- 5alpha-pregnane-3,20-dione [cytosol] + ATP [cytosol] + H2O [cytosol] + 9.4162e-05 prot_P08183 [extracellular] -> ADP [cytosol] + H+ [cytosol] + Pi [cytosol] + 5alpha-pregnane-3,20-dione [extracellular]. Transport of 5Alpha-Pregnane-3, 20-Dione, Extracellular (No1), encoded by ABCB1.
- ATP [cytosol] + H2O [cytosol] + pregnenolone sulfate [cytosol] + 9.4162e-05 prot_P08183 [extracellular] -> ADP [cytosol] + H+ [cytosol] + Pi [cytosol] + pregnenolone sulfate [extracellular]. Transport of Pregnenolone Sulfate, Extracellular (No1), encoded by ABCB1.
- 17alpha-hydroxypregnenolone sulfate [cytosol] + ATP [cytosol] + H2O [cytosol] + 9.4162e-05 prot_P08183 [extracellular] -> ADP [cytosol] + H+ [cytosol] + Pi [cytosol] + 17alpha-hydroxypregnenolone sulfate [extracellular]. Transport of 17Alpha-Hydroxypregnenolone Sulfate, Extracellular (No1), encoded by ABCB1.
- FAD -> pmet_HMR_6512_REV in the extracellular. (reversible) (arm), encoded by MTREX or PHPT1 or MTMR1 or PLPP1 or TRNT1 or MTMR2 or SGPP1 or MTMR6 or PLPP2 or PLPP3 or SGPP2.
- 1.2513e-05 prot_P42285 [extracellular] + pmet_HMR_6512_REV [extracellular] -> FAD [cytosol]. (reversible) (No1), encoded by MTREX.
- 1.5432e-05 prot_Q9NRX4 [extracellular] + pmet_HMR_6512_REV [extracellular] -> FAD [cytosol]. (reversible) (No2), encoded by PHPT1.
- 2.8607e-07 prot_Q13613 [extracellular] + pmet_HMR_6512_REV [extracellular] -> FAD [cytosol]. (reversible) (No3), encoded by MTMR1.
- 7.8468e-07 prot_O14494 [extracellular] + pmet_HMR_6512_REV [extracellular] -> FAD [cytosol]. (reversible) (No4), encoded by PLPP1.
- 0.0030864 prot_Q96Q11 [extracellular] + pmet_HMR_6512_REV [extracellular] -> FAD [cytosol]. (reversible) (No5), encoded by TRNT1.
- 2.8607e-07 prot_Q13614 [extracellular] + pmet_HMR_6512_REV [extracellular] -> FAD [cytosol]. (reversible) (No6), encoded by MTMR2.
- 2.8607e-07 prot_Q9BX95 [extracellular] + pmet_HMR_6512_REV [extracellular] -> FAD [cytosol]. (reversible) (No7), encoded by SGPP1.
- 2.8607e-07 prot_Q9Y217 [extracellular] + pmet_HMR_6512_REV [extracellular] -> FAD [cytosol]. (reversible) (No8), encoded by MTMR6.
- 7.8468e-07 prot_O43688 [extracellular] + pmet_HMR_6512_REV [extracellular] -> FAD [cytosol]. (reversible) (No9), encoded by PLPP2.
- 7.8468e-07 prot_O14495 [extracellular] + pmet_HMR_6512_REV [extracellular] -> FAD [cytosol]. (reversible) (No10), encoded by PLPP3.
- 2.8607e-07 prot_Q8IWX5 [extracellular] + pmet_HMR_6512_REV [extracellular] -> FAD [cytosol]. (reversible) (No11), encoded by SGPP2.
- GDP [mitochondria] + GTP [cytosol] + 5.2411e-06 prot_P47895 [extracellular] -> GDP [cytosol] + GTP [mitochondria]. (reversible) (No1), encoded by ALDH1A3.
- ADP [peroxisome] + ATP [cytosol] -> pmet_HMR_4908_REV [peroxisome]. (reversible) (arm), encoded by NME1-NME2 or NME3 or NME4 or NME5 or NME7 or AK9 or NME6 or NME1 or NME2.
- 1.0522e-06 prot_Q13232 [extracellular] + pmet_HMR_4908_REV [peroxisome] -> ADP [cytosol] + ATP [peroxisome]. (reversible) (No1), encoded by NME3.
- 1.0522e-06 prot_O00746 [extracellular] + pmet_HMR_4908_REV [peroxisome] -> ADP [cytosol] + ATP [peroxisome]. (reversible) (No2), encoded by NME4.
- 1.0522e-06 prot_P56597 [extracellular] + pmet_HMR_4908_REV [peroxisome] -> ADP [cytosol] + ATP [peroxisome]. (reversible) (No3), encoded by NME5.
- 1.0522e-06 prot_Q9Y5B8 [extracellular] + pmet_HMR_4908_REV [peroxisome] -> ADP [cytosol] + ATP [peroxisome]. (reversible) (No4), encoded by NME7.
- 1.0522e-06 prot_Q5TCS8 [extracellular] + pmet_HMR_4908_REV [peroxisome] -> ADP [cytosol] + ATP [peroxisome]. (reversible) (No5), encoded by AK9.
- 1.0522e-06 prot_O75414 [extracellular] + pmet_HMR_4908_REV [peroxisome] -> ADP [cytosol] + ATP [peroxisome]. (reversible) (No6), encoded by NME6.
- 1.0522e-06 prot_P15531 [extracellular] + pmet_HMR_4908_REV [peroxisome] -> ADP [cytosol] + ATP [peroxisome]. (reversible) (No7), encoded by NME1.
- 1.0522e-06 prot_P22392 [extracellular] + pmet_HMR_4908_REV [peroxisome] -> ADP [cytosol] + ATP [peroxisome]. (reversible) (No8), encoded by NME2.
- 7alpha,12alpha-dihydroxycholest-4-en-3-one [cytosol] -> 7alpha,12alpha-dihydroxycholest-4-en-3-one [endoplasmic reticulum]. HMR_1593, no gene assigned.
- 7alpha,12alpha-dihydroxycholest-4-en-3-one [endoplasmic reticulum] -> 7alpha,12alpha-dihydroxycholest-4-en-3-one [cytosol]. (reversible), no gene assigned.
- 7alpha,12alpha-dihydroxycholest-4-en-3-one [cytosol] + ATP [cytosol] + H2O [cytosol] -> ADP [cytosol] + H+ [cytosol] + Pi [cytosol] + 7alpha,12alpha-dihydroxycholest-4-en-3-one [extracellular]. Transport of 7Alpha, 12Alpha-Dihydroxycholest-4-En-3-One, Active Transport, encoded by ABCC3.
- 3alpha,7alpha,12alpha-trihydroxy-5beta-cholestanate [cytosol] + ATP [cytosol] + H2O [cytosol] -> 3alpha,7alpha,12alpha-trihydroxy-5beta-cholestanate [peroxisome] + ADP [cytosol] + Pi [cytosol]. HMR_1622, encoded by ABCD3.
- choloyl-CoA [cytosol] -> choloyl-CoA [peroxisome]. HMR_1656, no gene assigned.
- choloyl-CoA [peroxisome] -> choloyl-CoA [cytosol]. (reversible), no gene assigned.
- choloyl-CoA [cytosol] + H+ [inner mitochondria] -> choloyl-CoA [mitochondria] + H+ [mitochondria]. HMR 7758, encoded by DBI.
- ATP [cytosol] + choloyl-CoA [cytosol] + H2O [cytosol] -> ADP [cytosol] + choloyl-CoA [peroxisome] + H+ [cytosol] + Pi [cytosol]. ATP-Binding Cassette (ABC) Tcdb:3.A.1.203.3, encoded by ABCD1.
- 3alpha,7alpha-dihydroxy-5beta-cholestanate [cytosol] -> 3alpha,7alpha-dihydroxy-5beta-cholestanate [endoplasmic reticulum]. HMR_1695, no gene assigned.
- 3alpha,7alpha-dihydroxy-5beta-cholestanate [endoplasmic reticulum] -> 3alpha,7alpha-dihydroxy-5beta-cholestanate [cytosol]. (reversible), no gene assigned.
- 3alpha,7alpha-dihydroxy-5beta-cholestanate [cytosol] + ATP [cytosol] + H2O [cytosol] -> 3alpha,7alpha-dihydroxy-5beta-cholestanate [peroxisome] + ADP [cytosol] + Pi [cytosol]. HMR_1696, encoded by ABCD3.
- 3alpha,7alpha-dihydroxy-5beta-cholestanate [cytosol] + ATP [cytosol] + H2O [cytosol] -> 3alpha,7alpha-dihydroxy-5beta-cholestanate [peroxisome] + ADP [cytosol] + H+ [cytosol] + Pi [cytosol]. ATP-Binding Cassette (ABC) Tcdb:3.A.1.203.1, encoded by ABCD3.
- 3alpha,7alpha-dihydroxy-5beta-cholestanate [cytosol] + ATP [cytosol] + H2O [cytosol] -> ADP [cytosol] + H+ [cytosol] + Pi [cytosol] + 3alpha,7alpha-dihydroxy-5beta-cholestanate [extracellular]. Transport of 3Alpha, 7Alpha-Dihydroxy-5Beta-Cholestanate, Active Transport, encoded by ABCC3.
- 3alpha,7alpha-dihydroxy-5beta-cholestanate -> pmet_HMR_1694 in the cytosol. (arm), encoded by ACAA1 or HADHB or MYO5B or ACAA2.
- 1.8769e-05 prot_P09110 [extracellular] + pmet_HMR_1694 [cytosol] -> 3alpha,7alpha-dihydroxy-5beta-cholestanate [mitochondria]. (No1), encoded by ACAA1.
- 3alpha,7alpha-dihydroxy-5beta-cholestanate -> pmet_HMR_1694_REV in the mitochondria. (reversible) (arm), encoded by ACAA1 or HADHB or MYO5B or ACAA2.
- 1.8769e-05 prot_P09110 [extracellular] + pmet_HMR_1694_REV [mitochondria] -> 3alpha,7alpha-dihydroxy-5beta-cholestanate [cytosol]. (reversible) (No1), encoded by ACAA1.
- 1.8769e-05 prot_P55084 [extracellular] + pmet_HMR_1694_REV [mitochondria] -> 3alpha,7alpha-dihydroxy-5beta-cholestanate [cytosol]. (reversible) (No2), encoded by HADHB.
- 1.8769e-05 prot_Q9ULV0 [extracellular] + pmet_HMR_1694_REV [mitochondria] -> 3alpha,7alpha-dihydroxy-5beta-cholestanate [cytosol]. (reversible) (No3), encoded by MYO5B.
- 1.8769e-05 prot_P42765 [extracellular] + pmet_HMR_1694_REV [mitochondria] -> 3alpha,7alpha-dihydroxy-5beta-cholestanate [cytosol]. (reversible) (No4), encoded by ACAA2.
- 1.8769e-05 prot_P55084 [extracellular] + pmet_HMR_1694 [cytosol] -> 3alpha,7alpha-dihydroxy-5beta-cholestanate [mitochondria]. (No2), encoded by HADHB.
- 1.8769e-05 prot_Q9ULV0 [extracellular] + pmet_HMR_1694 [cytosol] -> 3alpha,7alpha-dihydroxy-5beta-cholestanate [mitochondria]. (No3), encoded by MYO5B.
- 1.8769e-05 prot_P42765 [extracellular] + pmet_HMR_1694 [cytosol] -> 3alpha,7alpha-dihydroxy-5beta-cholestanate [mitochondria]. (No4), encoded by ACAA2.
- ATP [endoplasmic reticulum] + bilirubin-bisglucuronoside [endoplasmic reticulum] + H2O [endoplasmic reticulum] -> ADP [endoplasmic reticulum] + bilirubin-bisglucuronoside [extracellular] + Pi [endoplasmic reticulum]. HMR_1895, encoded by ABCC1.
- ATP [endoplasmic reticulum] + bilirubin-monoglucuronoside [endoplasmic reticulum] + H2O [endoplasmic reticulum] -> ADP [endoplasmic reticulum] + bilirubin-monoglucuronoside [extracellular] + Pi [endoplasmic reticulum]. HMR 1897, encoded by ABCC1.
- guanidine [cytosol] -> guanidine [extracellular]. HMR 9581, encoded by SLC22A3 or SLC22A1.
- guanidine [extracellular] + H+ [extracellular] -> guanidine [cytosol] + H+ [cytosol]. HMR 9582, encoded by SLC47A1.
- guanidine [extracellular] -> guanidine [cytosol]. (reversible), encoded by SLC22A3 or SLC22A1.
- metformin [cytosol] -> metformin [extracellular]. HMR 9583, encoded by SLC22A1.
- H+ [extracellular] + metformin [extracellular] -> H+ [cytosol] + metformin [cytosol]. HMR 9584, encoded by SLC47A1.
- metformin [extracellular] -> metformin [cytosol]. (reversible), encoded by SLC22A1.
- ATP [cytosol] + H2O [cytosol] + tridecylic acid [cytosol] -> ADP [cytosol] + Pi [cytosol] + tridecylic acid [extracellular]. HMR 0194, encoded by ABCA1.
- tridecylic acid -> pmet_HMR_0191 in the extracellular. (arm), encoded by FABP3 or SLC27A1 or FABP5 or SLC27A4 or FABP4.
- 4.6296e-05 prot_P05413 [extracellular] + pmet_HMR_0191 [extracellular] -> tridecylic acid [cytosol]. (No1), encoded by FABP3.
- 4.6296e-05 prot_Q6PCB7 [extracellular] + pmet_HMR_0191 [extracellular] -> tridecylic acid [cytosol]. (No2), encoded by SLC27A1.
- 4.6296e-05 prot_Q01469 [extracellular] + pmet_HMR_0191 [extracellular] -> tridecylic acid [cytosol]. (No3), encoded by FABP5.
- 4.6296e-05 prot_Q6P1M0 [extracellular] + pmet_HMR_0191 [extracellular] -> tridecylic acid [cytosol]. (No4), encoded by SLC27A4.
- 4.6296e-05 prot_P15090 [extracellular] + pmet_HMR_0191 [extracellular] -> tridecylic acid [cytosol]. (No5), encoded by FABP4.
- ATP [cytosol] + H2O [cytosol] + myristic acid [cytosol] -> ADP [cytosol] + myristic acid [extracellular] + Pi [cytosol]. HMR_0198, encoded by ABCA1.
- myristic acid -> pmet_HMR_0195 in the extracellular. (arm), encoded by FABP3 or SLC27A1 or FABP5 or SLC27A4 or FABP4.
- 4.6296e-05 prot_P05413 [extracellular] + pmet_HMR_0195 [extracellular] -> myristic acid [cytosol]. (No1), encoded by FABP3.
- ATP [cytosol] + H2O [cytosol] + myristic acid [cytosol] -> ADP [cytosol] + H+ [cytosol] + myristic acid [extracellular] + Pi [cytosol]. ATP-Binding Cassette (ABC) Tcdb:3.A.1.211.1 (EC 2.3.1.86), encoded by ABCA1.
- 4.6296e-05 prot_Q6PCB7 [extracellular] + pmet_HMR_0195 [extracellular] -> myristic acid [cytosol]. (No2), encoded by SLC27A1.
- 4.6296e-05 prot_Q01469 [extracellular] + pmet_HMR_0195 [extracellular] -> myristic acid [cytosol]. (No3), encoded by FABP5.
- 4.6296e-05 prot_Q6P1M0 [extracellular] + pmet_HMR_0195 [extracellular] -> myristic acid [cytosol]. (No4), encoded by SLC27A4.
- 4.6296e-05 prot_P15090 [extracellular] + pmet_HMR_0195 [extracellular] -> myristic acid [cytosol]. (No5), encoded by FABP4.
- ATP [cytosol] + H2O [cytosol] + physeteric acid [cytosol] -> ADP [cytosol] + physeteric acid [extracellular] + Pi [cytosol]. HMR 0211, encoded by ABCA1.
- physeteric acid -> pmet_HMR_0208 in the extracellular. (arm), encoded by FABP3 or SLC27A1 or FABP5 or SLC27A4 or FABP4.
- 4.6296e-05 prot_P05413 [extracellular] + pmet_HMR_0208 [extracellular] -> physeteric acid [cytosol]. (No1), encoded by FABP3.
- 4.6296e-05 prot_Q6PCB7 [extracellular] + pmet_HMR_0208 [extracellular] -> physeteric acid [cytosol]. (No2), encoded by SLC27A1.
- 4.6296e-05 prot_Q01469 [extracellular] + pmet_HMR_0208 [extracellular] -> physeteric acid [cytosol]. (No3), encoded by FABP5.
- 4.6296e-05 prot_Q6P1M0 [extracellular] + pmet_HMR_0208 [extracellular] -> physeteric acid [cytosol]. (No4), encoded by SLC27A4.
- 4.6296e-05 prot_P15090 [extracellular] + pmet_HMR_0208 [extracellular] -> physeteric acid [cytosol]. (No5), encoded by FABP4.
- ATP [cytosol] + H2O [cytosol] + pentadecylic acid [cytosol] -> ADP [cytosol] + pentadecylic acid [extracellular] + Pi [cytosol]. HMR 0215, encoded by ABCA1.
- pentadecylic acid -> pmet_HMR_0212 in the extracellular. (arm), encoded by FABP3 or SLC27A1 or FABP5 or SLC27A4 or FABP4.
- 4.6296e-05 prot_P05413 [extracellular] + pmet_HMR_0212 [extracellular] -> pentadecylic acid [cytosol]. (No1), encoded by FABP3.
- 4.6296e-05 prot_Q6PCB7 [extracellular] + pmet_HMR_0212 [extracellular] -> pentadecylic acid [cytosol]. (No2), encoded by SLC27A1.
- 4.6296e-05 prot_Q01469 [extracellular] + pmet_HMR_0212 [extracellular] -> pentadecylic acid [cytosol]. (No3), encoded by FABP5.
- 4.6296e-05 prot_Q6P1M0 [extracellular] + pmet_HMR_0212 [extracellular] -> pentadecylic acid [cytosol]. (No4), encoded by SLC27A4.
- 4.6296e-05 prot_P15090 [extracellular] + pmet_HMR_0212 [extracellular] -> pentadecylic acid [cytosol]. (No5), encoded by FABP4.
- ATP [cytosol] + H2O [cytosol] + palmitate [cytosol] -> ADP [cytosol] + palmitate [extracellular] + Pi [cytosol]. HMR_0224, encoded by ABCA1.
- palmitate -> pmet_HMR_0216 in the extracellular. (arm), encoded by FABP3 or SLC27A1 or FABP5 or SLC27A4 or FABP4.
- 0.010684 prot_P05413 [extracellular] + pmet_HMR_0216 [extracellular] -> palmitate [cytosol]. (No1), encoded by FABP3.
- ATP [cytosol] + H2O [cytosol] + palmitate [cytosol] -> ADP [cytosol] + H+ [cytosol] + palmitate [extracellular] + Pi [cytosol]. ATP-Binding Cassette (ABC) Tcdb:3.A.1.211.1 (EC 1.3.3.6), encoded by ABCA1.
- Na+ + palmitate -> pmet_HMR_8939 in the extracellular. (arm), encoded by SLC27A1 or SLC27A4.
- 0.010684 prot_Q6PCB7 [extracellular] + pmet_HMR_8939 [extracellular] -> Na+ [cytosol] + palmitate [cytosol]. (No1), encoded by SLC27A1.
- ATP [cytosol] + H2O [cytosol] + palmitate [cytosol] -> ADP [cytosol] + H+ [cytosol] + palmitate [peroxisome] + Pi [cytosol]. ATP-Binding Cassette (ABC) Tcdb:3.A.1.203.3, encoded by ABCD1.
- palmitate [peroxisome] -> palmitate [cytosol]. HMR_9678, no gene assigned.
- 0.010684 prot_Q6P1M0 [extracellular] + pmet_HMR_8939 [extracellular] -> Na+ [cytosol] + palmitate [cytosol]. (No2), encoded by SLC27A4.
- ATP [cytosol] + CoA [cytosol] + palmitate [extracellular] + 4.6296e-05 prot_Q6P1M0 [extracellular] -> AMP [cytosol] + palmitoyl-CoA [cytosol] + PPi [cytosol]. Transport of Hexadecanoate (No1), encoded by SLC27A4.
- ATP [cytosol] + H2O [cytosol] + palmitoyl-CoA [cytosol] -> ADP [cytosol] + palmitoyl-CoA [peroxisome] + Pi [cytosol]. HMR_3011, encoded by IDH3G or ABCD1 or SLC6A8 or SSR4 or BCAP31 or PLXNB3 or L1CAM.
- ATP [cytosol] + H2O [cytosol] + palmitoyl-CoA [cytosol] -> ADP [cytosol] + H+ [cytosol] + palmitoyl-CoA [peroxisome] + Pi [cytosol]. Transport of Palmitoylcoa into Peroxisomes, encoded by ABCD1.
- 0.010684 prot_Q6PCB7 [extracellular] + pmet_HMR_0216 [extracellular] -> palmitate [cytosol]. (No2), encoded by SLC27A1.
- 0.010684 prot_Q01469 [extracellular] + pmet_HMR_0216 [extracellular] -> palmitate [cytosol]. (No3), encoded by FABP5.
- 0.010684 prot_Q6P1M0 [extracellular] + pmet_HMR_0216 [extracellular] -> palmitate [cytosol]. (No4), encoded by SLC27A4.
- 0.010684 prot_P15090 [extracellular] + pmet_HMR_0216 [extracellular] -> palmitate [cytosol]. (No5), encoded by FABP4.
- ATP [cytosol] + H2O [cytosol] + palmitolate [cytosol] -> ADP [cytosol] + palmitolate [extracellular] + Pi [cytosol]. HMR_0231, encoded by ABCA1.
- palmitolate -> pmet_HMR_0225 in the extracellular. (arm), encoded by FABP3 or SLC27A1 or FABP5 or SLC27A4 or FABP4.
- 4.6296e-05 prot_P05413 [extracellular] + pmet_HMR_0225 [extracellular] -> palmitolate [cytosol]. (No1), encoded by FABP3.
- ATP [cytosol] + H2O [cytosol] + palmitolate [cytosol] -> ADP [cytosol] + H+ [cytosol] + palmitolate [extracellular] + Pi [cytosol]. ATP-Binding Cassette (ABC) Tcdb:3.A.1.211.1, encoded by ABCA1.
- L-carnitine [mitochondria] + palmitolate [cytosol] -> L-carnitine [cytosol] + palmitolate [mitochondria]. Transport of Hexadecenoate (N-C16:1) via Carnitine Antiport, Mitochondrial (EC 2.7.1.91), no gene assigned.
- L-carnitine [cytosol] -> L-carnitine [extracellular]. HMR_8676, encoded by SLC22A4 or SLC22A5.
- L-carnitine [extracellular] + Na+ [extracellular] -> L-carnitine [cytosol] + Na+ [cytosol]. HMR_8677, encoded by SLC22A5.
- L-carnitine [cytosol] -> L-carnitine [mitochondria]. HMR_2590, encoded by SLC25A20 or SLC22A5.
- butyryl-CoA [cytosol] + L-carnitine [mitochondria] -> pmet_HMR_0158_REV [cytosol]. (reversible) (arm), encoded by ELOVL5 or AGPAT4 or PNPLA3 or TAFAZZIN or LPCAT3 or LPGAT1 or MBOAT7 or ESCO1 or MBOAT2 or EGFR or OXSM or AGPAT3 or SLC33A1 or ELOVL6 or ESCO2 or LPCAT4 or HYAL3 or ELOVL2.
- 1.8519e-05 prot_Q9NYP7 [extracellular] + pmet_HMR_0158_REV [cytosol] -> butyryl-CoA [mitochondria] + L-carnitine [cytosol]. (reversible) (No1), encoded by ELOVL5.
- butyryl-CoA [mitochondria] + L-carnitine [cytosol] -> pmet_HMR_0158 [mitochondria]. (arm), encoded by ELOVL5 or AGPAT4 or PNPLA3 or TAFAZZIN or LPCAT3 or LPGAT1 or MBOAT7 or ESCO1 or MBOAT2 or EGFR or OXSM or AGPAT3 or SLC33A1 or ELOVL6 or ESCO2 or LPCAT4 or HYAL3 or ELOVL2.